Pathway: Pyruvate metabolism - Streptococcus suis 05ZYH33 (serotype 2)
KEGG pathway ssu00620
Organism: Streptococcus suis 05ZYH33 (serotype 2) (Prokaryotes > Bacteria > Bacilli > Streptococcus)
Genes are placed on KEGG's reference pathway by orthology. The organism may not use every step.
Class: Metabolism > Carbohydrate metabolism

Pyruvate oxidation, pyruvate => acetyl-CoA (module M00307, complete in this genome)
1. Pyruvate + Thiamin diphosphate => 2-(alpha-Hydroxyethyl)thiamine diphosphate. Pyruvate + Thiamin diphosphate <=> 2-(alpha-Hydroxyethyl)thiamine diphosphate + CO2 (R00014, EC 1.2.4.1). Catalysed by pyruvate dehydrogenase E1 component subunit alpha: SSU05_1841; pyruvate dehydrogenase E1 component subunit beta: SSU05_1840.
2. 2-(alpha-Hydroxyethyl)thiamine diphosphate + Enzyme N6-(lipoyl)lysine <=> [Dihydrolipoyllysine-residue acetyltransferase] S-acetyldihydrolipoyllysine + Thiamin diphosphate (R03270, EC 1.2.4.1). Catalysed by pyruvate dehydrogenase E1 component subunit alpha: SSU05_1841; pyruvate dehydrogenase E1 component subunit beta: SSU05_1840.
3. [Dihydrolipoyllysine-residue acetyltransferase] S-acetyldihydrolipoyllysine <=> Acetyl-CoA + Enzyme N6-(dihydrolipoyl)lysine. Acetyl-CoA + Enzyme N6-(dihydrolipoyl)lysine <=> CoA + [Dihydrolipoyllysine-residue acetyltransferase] S-acetyldihydrolipoyllysine (R02569, EC 2.3.1.12). Catalysed by pyruvate dehydrogenase E2 component (dihydrolipoyllysine-residue acetyltransferase): SSU05_1839.
- Alternative to steps 1-3: Pyruvate => Acetyl-CoA. Pyruvate + CoA + NAD+ <=> Acetyl-CoA + CO2 + NADH + H+ (R00209, EC 1.2.1.104). Catalysed by pyruvate dehydrogenase E1 component subunit alpha: SSU05_1841; pyruvate dehydrogenase E1 component subunit beta: SSU05_1840; dihydrolipoyl dehydrogenase: SSU05_1838; pyruvate dehydrogenase E2 component (dihydrolipoyllysine-residue acetyltransferase): SSU05_1839.
4. Enzyme N6-(dihydrolipoyl)lysine <=> Enzyme N6-(lipoyl)lysine. Enzyme N6-(dihydrolipoyl)lysine + NAD+ <=> Enzyme N6-(lipoyl)lysine + NADH + H+ (R07618, EC 1.8.1.4). Catalysed by dihydrolipoyl dehydrogenase: SSU05_1838.

Phosphate acetyltransferase-acetate kinase pathway, acetyl-CoA => acetate (module M00579, complete in this genome)
1. Acetyl-CoA <=> Acetyl phosphate. Acetyl-CoA + Orthophosphate <=> CoA + Acetyl phosphate (R00230, EC 2.3.1.8). Catalysed by phosphate acetyltransferase: SSU05_1057.
2. Acetyl phosphate <=> Acetate. ATP + Acetate <=> ADP + Acetyl phosphate (R00315, EC 2.7.2.1). Catalysed by acetate kinase: SSU05_0135.

Further reactions
- Phosphoenolpyruvate => Oxaloacetate. Orthophosphate + Oxaloacetate <=> H2O + Phosphoenolpyruvate + CO2 (R00345, EC 4.1.1.31). Catalysed by phosphoenolpyruvate carboxylase: SSU05_0527.
- Phosphoenolpyruvate => Pyruvate. ATP + Pyruvate <=> ADP + Phosphoenolpyruvate (R00200, EC 2.7.1.40). Catalysed by pyruvate kinase: SSU05_0544.
- Acetyl phosphate => Acetate. Acetyl phosphate + H2O <=> Acetate + Orthophosphate (R00317, EC 3.6.1.7). Catalysed by acylphosphatase: SSU05_1714.
- Acetyl-CoA + Formate <=> Pyruvate. Acetyl-CoA + Formate <=> CoA + Pyruvate (R00212, EC 2.3.1.54). Catalysed by formate C-acetyltransferase: SSU05_0200.
- Acetyl-CoA => Acetoacetyl-CoA. 2 Acetyl-CoA <=> CoA + Acetoacetyl-CoA (R00238, EC 2.3.1.9). Catalysed by acetyl-CoA C-acetyltransferase: SSU05_1640.
- Acetyl-CoA => Malonyl-CoA. ATP + Acetyl-CoA + HCO3- <=> ADP + Orthophosphate + Malonyl-CoA (R00742, EC 6.4.1.2). Catalysed by acetyl-CoA carboxylase, biotin carboxylase subunit: SSU05_1799; acetyl-CoA carboxylase carboxyl transferase subunit alpha: SSU05_1796; acetyl-CoA carboxylase carboxyl transferase subunit beta: SSU05_1797; acetyl-CoA carboxylase biotin carboxyl carrier protein: SSU05_1801.
- Acetyl-CoA => alpha-Isopropylmalate. alpha-Isopropylmalate + CoA <=> Acetyl-CoA + 3-Methyl-2-oxobutanoic acid + H2O (R01213, EC 2.3.3.13). Catalysed by 2-isopropylmalate synthase: SSU05_1949.
- Phosphoenolpyruvate => Pyruvate. Nucleoside triphosphate + Pyruvate <=> NDP + Phosphoenolpyruvate (R02320, EC 2.7.1.40). Catalysed by pyruvate kinase: SSU05_0544.
- (S)-Lactate <=> Pyruvate. (S)-Lactate + NAD+ <=> Pyruvate + NADH + H+ (R00703, EC 1.1.1.27). Catalysed by L-lactate dehydrogenase: SSU05_1076.
- Acetaldehyde <=> Acetyl-CoA. Acetaldehyde + CoA + NAD+ <=> Acetyl-CoA + NADH + H+ (R00228, EC 1.2.1.10). Catalysed by acetaldehyde dehydrogenase / alcohol dehydrogenase: SSU05_0280.
- Ethanol <=> Acetaldehyde. Ethanol + NAD+ <=> Acetaldehyde + NADH + H+ (R00754, EC 1.1.1.1). Catalysed by acetaldehyde dehydrogenase / alcohol dehydrogenase: SSU05_0280; alcohol dehydrogenase, propanol-preferring: SSU05_0279.
- (R)-S-Lactoylglutathione => (R)-Lactate. (R)-S-Lactoylglutathione + H2O <=> Glutathione + (R)-Lactate (R01736, EC 3.1.2.6). Catalysed by hydroxyacylglutathione hydrolase: SSU05_0555.
- (R)-S-Lactoylglutathione <=> Methylglyoxal. (R)-S-Lactoylglutathione <=> Glutathione + Methylglyoxal (R02530, EC 4.4.1.5). Catalysed by lactoylglutathione lyase: SSU05_1636, SSU05_1343.

Modules complete in this genome
- Phosphate acetyltransferase-acetate kinase pathway, acetyl-CoA => acetate (M00579)
- Pyruvate oxidation, pyruvate => acetyl-CoA (M00307)
